# Phenylalanine, tyrosine and tryptophan biosynthesis - Candidatus Karelsulcia muelleri ML
KEGG pathway smum00400
Organism: Candidatus Karelsulcia muelleri ML (Prokaryotes > Bacteria > Bacteroidota > Karelsulcia)
Projected from a reference pathway through KEGG orthologs, so not all of it need apply to this organism.
Only part of this genome's gene assignments is listed here.
Class: Metabolism > Amino acid metabolism

## Tryptophan biosynthesis, chorismate => tryptophan (module M00023, complete in this genome)
(1) Chorismate => Anthranilate. Chorismate + Ammonia <=> Anthranilate + Pyruvate + H2O (R00985, EC 4.1.3.27). Catalysed by anthranilate synthase component I: trpE (SMML_v1c00830); anthranilate synthase component II: trpD (SMML_v1c00820). Alternatively: Chorismate + L-Glutamine <=> Anthranilate + Pyruvate + L-Glutamate (R00986, EC 4.1.3.27). Catalysed by anthranilate synthase component I: trpE; anthranilate synthase component II: trpD.
(2) Anthranilate <=> N-(5-Phospho-D-ribosyl)anthranilate. N-(5-Phospho-D-ribosyl)anthranilate + Diphosphate <=> Anthranilate + 5-Phospho-alpha-D-ribose 1-diphosphate (R01073, EC 2.4.2.18). Catalysed by anthranilate phosphoribosyltransferase: trpG (SMML_v1c00810).
(3) N-(5-Phospho-D-ribosyl)anthranilate <=> 1-(2-Carboxyphenylamino)-1-deoxy-D-ribulose 5-phosphate (R03509, EC 5.3.1.24). Catalysed by phosphoribosylanthranilate isomerase: trpBF (SMML_v1c00790).
(4) 1-(2-Carboxyphenylamino)-1-deoxy-D-ribulose 5-phosphate <=> Indoleglycerol phosphate. 1-(2-Carboxyphenylamino)-1-deoxy-D-ribulose 5-phosphate <=> Indoleglycerol phosphate + CO2 + H2O (R03508, EC 4.1.1.48). Catalysed by indole-3-glycerol phosphate synthase: trpC (SMML_v1c00800).
(5) Indoleglycerol phosphate <=> L-Tryptophan. L-Serine + Indoleglycerol phosphate <=> L-Tryptophan + D-Glyceraldehyde 3-phosphate + H2O (R02722, EC 4.2.1.20). Catalysed by tryptophan synthase alpha chain: trpA (SMML_v1c00780); tryptophan synthase beta chain: trpBF.

## Shikimate pathway, phosphoenolpyruvate + erythrose-4P => chorismate (module M00022, partly present)
(1) Phosphoenolpyruvate + D-Erythrose 4-phosphate => 2-Dehydro-3-deoxy-D-arabino-heptonate 7-phosphate. Reaction R01826.
(2) 2-Dehydro-3-deoxy-D-arabino-heptonate 7-phosphate => 3-Dehydroquinate. 2-Dehydro-3-deoxy-D-arabino-heptonate 7-phosphate <=> 3-Dehydroquinate + Orthophosphate (R03083, EC 4.2.3.4). Catalysed by 3-dehydroquinate synthase: aroB (SMML_v1c00030).
(3) 3-Dehydroquinate <=> 3-Dehydroshikimate. 3-Dehydroquinate <=> 3-Dehydroshikimate + H2O (R03084, EC 4.2.1.10). Catalysed by 3-dehydroquinate dehydratase II: aroD (SMML_v1c00070).
(4) 3-Dehydroshikimate <=> Shikimate. Reaction R02413.
(5) Shikimate => Shikimate 3-phosphate. ATP + Shikimate <=> ADP + Shikimate 3-phosphate (R02412, EC 2.7.1.71). Catalysed by shikimate kinase: aroK (SMML_v1c00760).
(6) Shikimate 3-phosphate <=> 5-O-(1-Carboxyvinyl)-3-phosphoshikimate. Phosphoenolpyruvate + Shikimate 3-phosphate <=> Orthophosphate + 5-O-(1-Carboxyvinyl)-3-phosphoshikimate (R03460, EC 2.5.1.19). Catalysed by 3-phosphoshikimate 1-carboxyvinyltransferase: aroA (SMML_v1c01370).
(7) 5-O-(1-Carboxyvinyl)-3-phosphoshikimate => Chorismate. 5-O-(1-Carboxyvinyl)-3-phosphoshikimate <=> Chorismate + Orthophosphate (R01714, EC 4.2.3.5). Catalysed by chorismate synthase: aroC (SMML_v1c00870).

## Phenylalanine biosynthesis, chorismate => phenylpyruvate => phenylalanine (module M00024, partly present)
(1) Chorismate <=> Prephenate (R01715, EC 5.4.99.5). Catalysed by chorismate mutase: aroG (SMML_v1c01330).
(2) Prephenate => Phenylpyruvate. Prephenate <=> Phenylpyruvate + H2O + CO2 (R01373, EC 4.2.1.51). Catalysed by prephenate dehydratase: pheA (SMML_v1c01340).
(3) Phenylpyruvate <=> L-Phenylalanine. L-Phenylalanine + 2-Oxoglutarate <=> Phenylpyruvate + L-Glutamate (R00694, EC 2.6.1.1). Catalysed by aspartate aminotransferase: aspC (SMML_v1c01390).

## Further reactions
- 3-(4-Hydroxyphenyl)pyruvate <=> L-Tyrosine. L-Tyrosine + 2-Oxoglutarate <=> 3-(4-Hydroxyphenyl)pyruvate + L-Glutamate (R00734, EC 2.6.1.1). Catalysed by aspartate aminotransferase: aspC.
- L-Arogenate => L-Phenylalanine. L-Arogenate <=> L-Phenylalanine + H2O + CO2 (R00691, EC 4.2.1.51). Catalysed by prephenate dehydratase: pheA.
- Indoleglycerol phosphate <=> Indole. Indoleglycerol phosphate <=> Indole + D-Glyceraldehyde 3-phosphate (R02340, EC 4.2.1.20). Catalysed by tryptophan synthase alpha chain: trpA; tryptophan synthase beta chain: trpBF.
- Indole => L-Tryptophan. L-Serine + Indole <=> L-Tryptophan + H2O (R00674, EC 4.2.1.20). Catalysed by tryptophan synthase alpha chain: trpA; tryptophan synthase beta chain: trpBF.

## Modules complete in this genome
- Tryptophan biosynthesis, chorismate => tryptophan (M00023)
